Peptidoglycan biosynthesis in Acinetobacter baumannii strain 470.2928
Subsystem of iCN718 strain model 470.2928, a genome-scale metabolic model of Acinetobacter baumannii strain 470.2928. It holds 11 reactions and 9 genes.

1. UDP-N-acetylmuramoyl-L-alanine synthetase (UAMAS), EC 6.3.2.8
   L-Alanine + ATP C10H12N5O13P3 + UDP-N-acetylmuramate => ADP C10H12N5O10P2 + H+ + Phosphate + UDP-N-acetylmuramoyl-L-alanine  (cytosol)
   Genes: ABAYE0149

2. UDP-N-acetylmuramoyl-L-alanyl-D-glutamate synthetase (UAMAGS), EC 6.3.2.9
   ATP C10H12N5O13P3 + D-Glutamate + UDP-N-acetylmuramoyl-L-alanine => ADP C10H12N5O10P2 + H+ + Phosphate + UDP-N-acetylmuramoyl-L-alanyl-D-glutamate  (cytosol)
   Genes: ABAYE3524

3. UDP-N-acetylmuramoyl-L-alanyl-D-glutamyl-meso-2,6-diaminopimelate synthetase (UAAGDS), EC 6.3.2.13
   Meso-2,6-Diaminoheptanedioate + ATP C10H12N5O13P3 + UDP-N-acetylmuramoyl-L-alanyl-D-glutamate => ADP C10H12N5O10P2 + H+ + Phosphate + UDP-N-acetylmuramoyl-L-alanyl-D-gamma-glutamyl-meso-2,6-diaminopimelate  (cytosol)
   Genes: ABAYE0283

4. UDP-N-acetylmuramoyl-L-alanyl-D-glutamyl-meso-2,6-diaminopimeloyl-D-alanyl-D-alanine synthetase (UGMDDS), EC 6.3.2.10
   D-Alanyl-D-alanine + ATP C10H12N5O13P3 + UDP-N-acetylmuramoyl-L-alanyl-D-gamma-glutamyl-meso-2,6-diaminopimelate => ADP C10H12N5O10P2 + H+ + Phosphate + UDP-N-acetylmuramoyl-L-alanyl-D-glutamyl-meso-2,6-diaminopimeloyl-D-alanyl-D-alanine  (cytosol)
   Genes: ABAYE0284

5. Phospho-N-acetylmuramoyl-pentapeptide-transferase (meso-2,6-diaminopimelate) (PAPPT3), EC 2.7.8.13
   Undecaprenyl phosphate + UDP-N-acetylmuramoyl-L-alanyl-D-glutamyl-meso-2,6-diaminopimeloyl-D-alanyl-D-alanine => Undecaprenyl-diphospho-N-acetylmuramoyl-L-alanyl-D-glutamyl-meso-2,6-diaminopimeloyl-D-alanyl-D-alanine + UMP C9H11N2O9P  (cytosol)
   Genes: ABAYE0285

6. UDP-N-acetylglucosamine-N-acetylmuramyl-(pentapeptide)pyrophosphoryl-undecaprenol N-acetylglucosamine transferase (UAGPT3), EC 2.4.1.227
   UDP-N-acetyl-D-glucosamine + Undecaprenyl-diphospho-N-acetylmuramoyl-L-alanyl-D-glutamyl-meso-2,6-diaminopimeloyl-D-alanyl-D-alanine => H+ + Undecaprenyl-diphospho-N-acetylmuramoyl-(N-acetylglucosamine)-L-ala-D-glu-meso-2,6-diaminopimeloyl-D-ala-D-ala + UDP C9H11N2O12P2  (cytosol)
   Genes: ABAYE0148

7. GLNSP3, EC 6.3.1.2
   ATP C10H12N5O13P3 + Ammonium + Undecaprenyl-diphospho-N-acetylmuramoyl-(N-acetylglucosamine)-L-ala-D-glu-meso-2,6-diaminopimeloyl-D-ala-D-ala => ADP C10H12N5O10P2 + H+ + Phosphate + Undecaprenyl-diphospho-N-acetylmuramoyl-(N-acetylglucosamine)-L-alanyl-D-glutaminyl-meso-2,6-diaminopimeloyl-D-alanyl-D-alanine  (cytosol)
   Genes: ABAYE1126 or ABAYE1425

8. PPEPTIDO
   Undecaprenyl-diphospho-N-acetylmuramoyl-(N-acetylglucosamine)-L-alanyl-D-glutaminyl-meso-2,6-diaminopimeloyl-D-alanyl-D-alanine => Ppeptido + Undecaprenyl diphosphate  (cytosol)

9. PEPTIDO
   D-Alanine [cytosol] + Ppeptido [cytosol] => 0.8 D-Alanine [extracellular space] + 0.9208 Peptido [cytosol]

10. Undecaprenyl-diphosphatase (UDCPDP)
   H2O + Undecaprenyl diphosphate => H+ + Phosphate + Undecaprenyl phosphate  (cytosol)
   Genes: ABAYE0716

11. LADMA6
   5 Glycine + Undecaprenyl-diphospho-N-acetylmuramoyl-L-alanyl-D-glutamyl-meso-2,6-diaminopimeloyl-D-alanyl-D-alanine => Undecaprenyl-diphospho-N-acetylmuramoyl-(N-acetylglucosamine)-L-alanyl-D-glutaminyl-meso-2,6-diaminopimeloyl-D-alanyl-D-alanine  (cytosol)